Exchange and demand reactions in an organism or community that the file does not name
Subsystem of unknown_taxon_SEED_model (freiburgermsu/CommScores), a genome-scale metabolic model of an organism or community that the file does not name. It holds 166 reactions.

Boundary reactions, extracellular, both ways: H+; Fumarate; Nitrite; Ornithine; Galactose; Succinate; 4-Hydroxybenzoate; L-methionine R-oxide; Pb; Xylose; Glycine; PPi; Putrescine; Salicin; NO; Nitrous oxide; L-Proline; Na+; Cd2+; Cu2+; Pyruvate; GLUM; D-Fructose; Glycerol-3-phosphate; H2O; L-Glutamate; Ca2+; L-Leucine; L-Arabinose; D-Mannitol; Cys-Gly; GLCN; NH3; Xanthosine; Ni2+; hexanesulfonate; Fe2+; Maltose; K+; Glycerol; Phosphate; L-Methionine; Citrate; Zn2+; fe3; Palmitate; L-Histidine; Deoxycytidine; Sucrose; ethanesulfonate; Dulcose; Taurine; D-Serine; Spermidine; L-Serine; Acetate; Ferrichrome; D-Methionine; L-Aspartate; N-Acetyl-D-glucosamine; L-Alanine; Gly-Cys; L-Lysine; Ursin; Glucuronate; XAN; L-Asparagine; Allantoin; Amylotriose; D-Galacturonate; Heme; D-Alanine; Cytosine; Molybdate; L-Malate; D-Mannose; Thiamin; L-Lactate; Isethionate; butanesulfonate; BET; L-Tryptophan; Formate; Sulfate; Myristic acid; D-Glucarate; Phosphonate; Mn2+; L-Methionine S-oxide; 2-Oxoglutarate; D-Malate; D-Glucose; Nitrate; L-Arginine; TRHL; D-Ribose; HYXN; Sulfoacetate; Mg; H2S2O3; L-Tyrosine; L-Isoleucine; Urate; Vitamin B12; methanesulfonate; Uracil; L-Glutamine; L-Valine; ocdca; L-Rhamnose; L-Phenylalanine; CELB; L-Inositol; Adenine; L-Cystine; GSH; Calomide; Ala-Ala; Sorbitol; Chitobiose; N-Acetylmuramate; Ubiquinone-8; Ubiquinol-8; Cbl; Maltohexaose; (CH3)3NO; (CH3)3N; Oxalate; DMSO; Methyl sulfide; Shikimate; Cl-; Arsenite; Nicotinamide ribonucleotide; PAN; Co2+; LACT; GABA; Cadaverine; D-Galactonate; Phenylpropanoate; Hg2+; Enterobactin; Pseudouridine; Agmatine; Propionate; L-Threonine; L-Homoserine; MTTL; Tetrathionate.
Boundary reactions, extracellular, both ways: Methane; O2; Methanol; CO2; Fe-enterochlin; Ethanol; Acetaldehyde; H2; D-Lactate; (R)-1,2-Propanediol; H2S; Sulfite.
Boundary reactions, cytosol, both ways: 4-5-dihydroxy-2-3-pentanedione; glycogen(n-1); S-Adenosyl-4-methylthio-2-oxobutanoate; Biomass.